A KEGG organism pathway
Organism: Vespa velutina (Asian hornet) (Eukaryotes > Animals > Insects > Hymenoptera) (part 9 of 9)
The steps and any description are KEGG's general ones. This genome's genes are matched to them by orthology.

Further reactions:
* Protein lysine <=> Protein N6-methyl-L-lysine. Protein lysine + S-Adenosyl-L-methionine <=> Protein N6-methyl-L-lysine + S-Adenosyl-L-homocysteine (R03875, EC 2.1.1.354, 2.1.1.355, 2.1.1.356, 2.1.1.357, 2.1.1.359, 2.1.1.360, 2.1.1.361, 2.1.1.367, 2.1.1.60). Catalysed by [histone H3]-lysine9 N-methyltransferase (ecotropic virus integration site 1 protein): 124955746; [histone H3]-lysine4 N-trimethyltransferase ASH1L: ash1 (124952803); [histone H3]-lysine4 N-trimethyltransferase MLL1: trx (124955061); [histone H3]-lysine4 N-trimethyltransferase MLL3: 124947603; [histone H3]-lysine4 N-trimethyltransferase MLL5: upSET (124954475); [histone H3]-lysine9 N-trimethyltransferase SUV39H: Su(var)3-9 (124947441); [histone H3]-lysine4 N-trimethyltransferase SETD1: Set1 (124954394); [histone H3]-lysine36 N-trimethyltransferase: Set2 (124956047); [histone H3]-lysine36 N-dimethyltransferase NSD2: NSD (124947691); [histone H3]-lysine4/36 N-trimethyltransferase SMYD: Smyd3 (124957969); [histone H3]-lysine79 N-trimethyltransferase: gpp (124956507); [histone H4]-lysine20 N-methyltransferase SETD8: Set8 (124954677); [histone H3]-lysine27 N-trimethyltransferase EZH2: E(z) (124954996); [histone H3]-lysine36 N-dimethyltransferase SETMAR: 124947000, 124947041, 124947151, 124947152, 124947190, 124947428, 124948495, 124949419, 124950643, 124953553, 124954005, 124954177, 124954435, 124954864, 124955256, 124957223, 124957232, 124957235, 124957413; calmodulin-lysine N-methyltransferase: 124946493.
* Protein N6-methyl-L-lysine <=> Protein N6,N6-dimethyl-L-lysine. S-Adenosyl-L-methionine + Protein N6-methyl-L-lysine <=> S-Adenosyl-L-homocysteine + Protein N6,N6-dimethyl-L-lysine (R04866, EC 2.1.1.354, 2.1.1.355, 2.1.1.356, 2.1.1.357, 2.1.1.359, 2.1.1.360, 2.1.1.362, 2.1.1.60). Catalysed by [histone H3]-lysine4 N-trimethyltransferase ASH1L: ash1; [histone H3]-lysine4 N-trimethyltransferase MLL1: trx; [histone H3]-lysine4 N-trimethyltransferase MLL3: 124947603; [histone H3]-lysine4 N-trimethyltransferase MLL5: upSET; [histone H3]-lysine9 N-trimethyltransferase SUV39H: Su(var)3-9; [histone H3]-lysine4 N-trimethyltransferase SETD1: Set1; [histone H3]-lysine36 N-trimethyltransferase: Set2; [histone H3]-lysine36 N-dimethyltransferase NSD2: NSD; [histone H3]-lysine4/36 N-trimethyltransferase SMYD: Smyd3; [histone H3]-lysine79 N-trimethyltransferase: gpp; [histone H4]-N-methyl-L-lysine20 N-methyltransferase: Hmt4-20 (124950253); [histone H3]-lysine27 N-trimethyltransferase EZH2: E(z); [histone H3]-lysine36 N-dimethyltransferase SETMAR: 124947000, 124947041, 124947151, 124947152, 124947190, 124947428, 124948495, 124949419, 124950643, 124953553, 124954005, 124954177, 124954435, 124954864, 124955256, 124957223, 124957232, 124957235, 124957413; calmodulin-lysine N-methyltransferase: 124946493.
* Protein N6,N6-dimethyl-L-lysine <=> Protein N6,N6,N6-trimethyl-L-lysine. S-Adenosyl-L-methionine + Protein N6,N6-dimethyl-L-lysine <=> S-Adenosyl-L-homocysteine + Protein N6,N6,N6-trimethyl-L-lysine (R04867, EC 2.1.1.354, 2.1.1.355, 2.1.1.356, 2.1.1.359, 2.1.1.360, 2.1.1.366, 2.1.1.60). Catalysed by [histone H3]-lysine4 N-trimethyltransferase ASH1L: ash1; [histone H3]-lysine4 N-trimethyltransferase MLL1: trx; [histone H3]-lysine4 N-trimethyltransferase MLL3: 124947603; [histone H3]-lysine4 N-trimethyltransferase MLL5: upSET; [histone H3]-lysine9 N-trimethyltransferase SUV39H: Su(var)3-9; [histone H3]-N6,N6-dimethyl-lysine9 N-methyltransferase: egg (124947055); [histone H3]-lysine4 N-trimethyltransferase SETD1: Set1; [histone H3]-lysine36 N-trimethyltransferase: Set2; [histone H3]-lysine36 N-dimethyltransferase NSD2: NSD; [histone H3]-lysine4/36 N-trimethyltransferase SMYD: Smyd3; [histone H3]-lysine79 N-trimethyltransferase: gpp; [histone H3]-lysine27 N-trimethyltransferase EZH2: E(z); calmodulin-lysine N-methyltransferase: 124946493.
* Glutaminyl-tRNA <=> L-Glutamyl-tRNA(Gln). Glutaminyl-tRNA + L-Glutamate + Orthophosphate + ADP <=> L-Glutamyl-tRNA(Gln) + L-Glutamine + ATP + H2O (R03905, EC 6.3.5.7). Catalysed by aspartyl-tRNA(Asn)/glutamyl-tRNA(Gln) amidotransferase subunit A: GatA (124953838); aspartyl-tRNA(Asn)/glutamyl-tRNA(Gln) amidotransferase subunit B: GatB (124954456); aspartyl-tRNA(Asn)/glutamyl-tRNA(Gln) amidotransferase subunit C: GatC (124954310).
* 3-Hydroxyisovaleryl-CoA <=> 3-Methylcrotonyl-CoA. 3-Hydroxyisovaleryl-CoA <=> 3-Methylcrotonyl-CoA + H2O (R04137, EC 4.2.1.17). Catalysed by enoyl-CoA hydratase: Echs1; enoyl-CoA hydratase / long-chain 3-hydroxyacyl-CoA dehydrogenase: Mtpalpha.
* 2-Acyl-1-alkyl-sn-glycero-3-phosphate <=> 1-Alkyl-2-acylglycerol. 2-Acyl-1-alkyl-sn-glycero-3-phosphate + H2O <=> 1-Alkyl-2-acylglycerol + Orthophosphate (R04162, EC 3.1.3.4). Catalysed by phospholipid phosphatase: 124948792, wun.
* Globoside <=> alpha-D-Galactosyl-(1->4)-beta-D-galactosyl-(1->4)-beta-D-glucosyl-(1<->1)-ceramide. alpha-D-Galactosyl-(1->4)-beta-D-galactosyl-(1->4)-beta-D-glucosyl-(1<->1)-ceramide + N-Acetyl-D-galactosamine <=> Globoside + H2O (R04184, EC 3.2.1.52). Catalysed by hexosaminidase: 124949279, Hexo1.
* (2S,3S)-3-Hydroxy-2-methylbutanoyl-CoA <=> 2-Methylacetoacetyl-CoA. (2S,3S)-3-Hydroxy-2-methylbutanoyl-CoA + NAD+ <=> 2-Methylacetoacetyl-CoA + NADH + H+ (R04203, EC 1.1.1.178, 1.1.1.35). Catalysed by 3-hydroxyacyl-CoA dehydrogenase / 3-hydroxy-2-methylbutyryl-CoA dehydrogenase: scu (124954848), 124954849.
* (2S,3S)-3-Hydroxy-2-methylbutanoyl-CoA <=> 2-Methylbut-2-enoyl-CoA. (2S,3S)-3-Hydroxy-2-methylbutanoyl-CoA <=> 2-Methylbut-2-enoyl-CoA + H2O (R04204, EC 4.2.1.17). Catalysed by enoyl-CoA hydratase: Echs1; enoyl-CoA hydratase / long-chain 3-hydroxyacyl-CoA dehydrogenase: Mtpalpha.
* 2-Methylbut-2-enoyl-CoA <=> (S)-2-Methylbutanoyl-CoA. (S)-2-Methylbutanoyl-CoA + Acceptor <=> 2-Methylbut-2-enoyl-CoA + Reduced acceptor (R03172, EC 1.3.8.1, 1.3.8.5, 1.3.8.7). Catalysed by butyryl-CoA dehydrogenase: Arc42; acyl-CoA dehydrogenase: Mcad; short-chain 2-methylacyl-CoA dehydrogenase: 124955469.
* 2-Aminoethylphosphonate <=> CMP-2-aminoethylphosphonate. CTP + 2-Aminoethylphosphonate <=> Diphosphate + CMP-2-aminoethylphosphonate (R04247, EC 2.7.7.14). Catalysed by ethanolamine-phosphate cytidylyltransferase: Pect.
* CMP-2-aminoethylphosphonate <=> Diacylglyceryl-2-aminoethylphosphonate. CMP-2-aminoethylphosphonate + 1,2-Diacyl-sn-glycerol <=> CMP + Diacylglyceryl-2-aminoethylphosphonate (R04920, EC 2.7.8.1). Catalysed by ethanolaminephosphotransferase: 124952383; choline/ethanolamine phosphotransferase: bbc.
* O-1-Alk-1-enyl-2-acyl-sn-glycero-3-phosphoethanolamine <=> 1-Alkyl-2-acylglycerophosphoethanolamine. 1-Alkyl-2-acylglycerophosphoethanolamine + 2 Ferrocytochrome b5 + Oxygen + 2 H+ <=> O-1-Alk-1-enyl-2-acyl-sn-glycero-3-phosphoethanolamine + 2 Ferricytochrome b5 + 2 H2O (R04571, EC 1.14.19.77). Catalysed by plasmanylethanolamine desaturase: Kua (124948491).
* O-1-Alk-1-enyl-2-acyl-sn-glycero-3-phosphoethanolamine <=> 1-Alkenyl-2-acylglycerol. O-1-Alk-1-enyl-2-acyl-sn-glycero-3-phosphoethanolamine + CMP <=> 1-Alkenyl-2-acylglycerol + CDP-ethanolamine (R07384, EC 2.7.8.1). Catalysed by ethanolaminephosphotransferase: 124952383; choline/ethanolamine phosphotransferase: bbc.
* O-1-Alk-1-enyl-2-acyl-sn-glycero-3-phosphoethanolamine <=> 2-Acyl-1-(1-alkenyl)-sn-glycero-3-phosphate. O-1-Alk-1-enyl-2-acyl-sn-glycero-3-phosphoethanolamine + H2O <=> 2-Acyl-1-(1-alkenyl)-sn-glycero-3-phosphate + Ethanolamine (R07385, EC 3.1.4.4). Catalysed by phospholipase D1/2: Pld; phospholipase D3/4: 124949308.
* Phosphatidylinositol-3,4,5-trisphosphate <=> 1-Phosphatidyl-D-myo-inositol 4,5-bisphosphate. Phosphatidylinositol-3,4,5-trisphosphate + H2O <=> 1-Phosphatidyl-D-myo-inositol 4,5-bisphosphate + Orthophosphate (R04513, EC 3.1.3.67). Catalysed by phosphatidylinositol-3,4,5-trisphosphate 3-phosphatase and dual-specificity protein phosphatase PTEN: Pten.
* Phosphatidylinositol-3,4,5-trisphosphate <=> 1-Phosphatidyl-D-myo-inositol 4,5-bisphosphate. ATP + 1-Phosphatidyl-D-myo-inositol 4,5-bisphosphate <=> ADP + Phosphatidylinositol-3,4,5-trisphosphate (R04545, EC 2.7.1.153). Catalysed by phosphatidylinositol-4,5-bisphosphate 3-kinase catalytic subunit alpha/beta/delta: Pi3K92E (124947422).
* D-Galactosyl-N-acetyl-D-galactosaminyl-(N-acetylneuraminyl)-D-galactosyl-D-glucosylceramide <=> N-Acetyl-D-galactosaminyl-(N-acetylneuraminyl)-D-galactosyl-D-glucosylceramide. D-Galactosyl-N-acetyl-D-galactosaminyl-(N-acetylneuraminyl)-D-galactosyl-D-glucosylceramide + H2O <=> N-Acetyl-D-galactosaminyl-(N-acetylneuraminyl)-D-galactosyl-D-glucosylceramide + D-Galactose (R04633, EC 3.2.1.23). Catalysed by beta-galactosidase: 124953151.
* N-Acetyl-D-galactosaminyl-(N-acetylneuraminyl)-D-galactosyl-D-glucosylceramide <=> GM3. N-Acetyl-D-galactosaminyl-(N-acetylneuraminyl)-D-galactosyl-D-glucosylceramide + H2O <=> GM3 + N-Acetyl-D-galactosamine (R04586, EC 3.2.1.52). Catalysed by hexosaminidase: 124949279, Hexo1.
* 5-Hydroxyindoleacetaldehyde <=> 5-Hydroxyindoleacetate. 5-Hydroxyindoleacetaldehyde + NAD+ + H2O <=> 5-Hydroxyindoleacetate + H+ + NADH (R04903, EC 1.2.1.3). Catalysed by aldehyde dehydrogenase (NAD+): 124948973, Aldh; aldehyde dehydrogenase family 7 member A1: Aldh7A1.
* 5-Hydroxykynurenamine <=> 5-Hydroxykynurenine. 5-Hydroxykynurenamine + CO2 <=> 5-Hydroxykynurenine (R04909, EC 4.1.1.28). Catalysed by aromatic-L-amino-acid/L-tryptophan decarboxylase: 124950031, Ddc.
* Se-Methyl-L-selenocysteine <=> Methaneselenol. Se-Methyl-L-selenocysteine + H2O <=> Pyruvate + Ammonia + Methaneselenol (R09366, EC 4.4.1.1, 4.4.1.13). Catalysed by kynurenine---oxoglutarate transaminase / cysteine-S-conjugate beta-lyase / glutamine---phenylpyruvate transaminase: Kyat; cystathionine gamma-lyase: Cth.
* L-Selenocystathionine <=> Selenohomocysteine. L-Selenocystathionine + H2O <=> Selenohomocysteine + Ammonia + Pyruvate (R04941, EC 4.4.1.13). Catalysed by kynurenine---oxoglutarate transaminase / cysteine-S-conjugate beta-lyase / glutamine---phenylpyruvate transaminase: Kyat.
* L-Selenomethionine <=> Methaneselenol. L-Selenomethionine + H2O <=> Methaneselenol + Ammonia + 2-Oxobutanoate (R04770, EC 4.4.1.1). Catalysed by cystathionine gamma-lyase: Cth.
* L-Selenomethionine <=> Selenomethionyl-tRNA(Met). ATP + L-Selenomethionine + tRNA(Met) <=> AMP + Diphosphate + Selenomethionyl-tRNA(Met) (R04773, EC 6.1.1.10). Catalysed by methionyl-tRNA synthetase: MetRS-m (124950665), MetRS (124952010).
* D-Urobilinogen <=> Bilirubin beta-diglucuronide. Bilirubin beta-diglucuronide + 2 H2O + 3 Reduced acceptor <=> D-Urobilinogen + 2 D-Glucuronate + 3 Acceptor (R04979, EC 3.2.1.31). Catalysed by beta-glucuronidase: 124957162.
* GA1 <=> GA2. GA1 + H2O <=> GA2 + D-Galactose (R05112, EC 3.2.1.23). Catalysed by beta-galactosidase: 124953151.
* GA2 <=> Lactosylceramide. GA2 + H2O <=> Lactosylceramide + N-Acetyl-D-galactosamine (R03492, EC 3.2.1.52). Catalysed by hexosaminidase: 124949279, Hexo1.
* trans-3-Chloroacrylic acid <=> trans-3-Chloroallyl aldehyde. trans-3-Chloroallyl aldehyde + H2O <=> trans-3-Chloroacrylic acid + 2 H+ (R05237, EC 1.2.1.3). Catalysed by aldehyde dehydrogenase (NAD+): 124948973, Aldh.
* trans-3-Chloroallyl aldehyde <=> trans-3-Chloro-2-propene-1-ol. trans-3-Chloro-2-propene-1-ol + NAD+ <=> trans-3-Chloroallyl aldehyde + NADH + H+ (R05233, EC 1.1.1.1). Catalysed by S-(hydroxymethyl)glutathione dehydrogenase / alcohol dehydrogenase: Fdh.
* cis-3-Chloroacrylic acid <=> cis-3-Chloroallyl aldehyde. cis-3-Chloroallyl aldehyde + H2O <=> cis-3-Chloroacrylic acid + 2 H+ (R05238, EC 1.2.1.3). Catalysed by aldehyde dehydrogenase (NAD+): 124948973, Aldh.
* cis-3-Chloroallyl aldehyde <=> cis-3-Chloro-2-propene-1-ol. cis-3-Chloro-2-propene-1-ol + NAD+ <=> cis-3-Chloroallyl aldehyde + NADH + H+ (R05234, EC 1.1.1.1). Catalysed by S-(hydroxymethyl)glutathione dehydrogenase / alcohol dehydrogenase: Fdh.
* Chloroacetic acid <=> Chloroacetaldehyde. Chloroacetaldehyde + NAD+ + H2O <=> Chloroacetic acid + NADH + H+ (R05286, EC 1.2.1.3). Catalysed by aldehyde dehydrogenase (NAD+): 124948973, Aldh.
* Reduced riboflavin <=> Riboflavin. Reduced riboflavin + NADP+ <=> Riboflavin + NADPH + H+ (R05707, EC 1.5.1.30). Catalysed by biliverdin reductase / flavin reductase: 124947535.
* 1-Phosphatidyl-1D-myo-inositol 3,5-bisphosphate <=> 1-Phosphatidyl-1D-myo-inositol 3-phosphate. ATP + 1-Phosphatidyl-1D-myo-inositol 3-phosphate <=> ADP + 1-Phosphatidyl-1D-myo-inositol 3,5-bisphosphate (R05802, EC 2.7.1.150). Catalysed by 1-phosphatidylinositol-3-phosphate 5-kinase: fab1 (124953457).
* Forssman antigen <=> Globoside. H2O + Forssman antigen <=> N-Acetyl-D-galactosamine + Globoside (R05966, EC 3.2.1.49). Catalysed by alpha-N-acetylgalactosaminidase: 124955606.
* Globo-H <=> Galactosylgloboside. GDP-L-fucose + Galactosylgloboside <=> GDP + Globo-H (R05968, EC 2.4.1.69). Catalysed by galactoside 2-L-fucosyltransferase 1/2: 124947470.
* L-Allothreonine <=> Glycine. L-Allothreonine <=> Glycine + Acetaldehyde (R06171, EC 4.1.2.48). Catalysed by threonine aldolase: 124946542.
* Gal-TypeIIA glycolipid <=> Type IIIH glycolipid. GDP-L-fucose + Gal-TypeIIA glycolipid <=> GDP + Type IIIH glycolipid (R06031, EC 2.4.1.69). Catalysed by galactoside 2-L-fucosyltransferase 1/2: 124947470.
* 15(S)-HPETE <=> (15S)-15-Hydroxy-5,8,11-cis-13-trans-eicosatetraenoate. 2 Glutathione + 15(S)-HPETE <=> Glutathione disulfide + (15S)-15-Hydroxy-5,8,11-cis-13-trans-eicosatetraenoate + H2O (R07035, EC 1.11.1.12). Catalysed by phospholipid-hydroperoxide glutathione peroxidase: 124957163.
* 1-(1-Alkenyl)-sn-glycero-3-phosphoethanolamine <=> O-1-Alk-1-enyl-2-acyl-sn-glycero-3-phosphoethanolamine. O-1-Alk-1-enyl-2-acyl-sn-glycero-3-phosphoethanolamine + H2O <=> 1-(1-Alkenyl)-sn-glycero-3-phosphoethanolamine + Carboxylate (R07379, EC 3.1.1.4). Catalysed by secretory phospholipase A2: 124950211, GXIVsPLA2, 124953426, 124953593, 124956461; phospholipase B1, membrane-associated: 124955634; calcium-independent phospholipase A2: iPLA2-VIA.
* 1-(1-Alkenyl)-sn-glycero-3-phosphoethanolamine <=> 1-(1-Alkenyl)-sn-glycero-3-phosphate. 1-(1-Alkenyl)-sn-glycero-3-phosphoethanolamine + H2O <=> 1-(1-Alkenyl)-sn-glycero-3-phosphate + Ethanolamine (R07388, EC 3.1.4.39). Catalysed by lysophospholipase D: 124952863.
* 9-cis-Retinol <=> 9-cis-Retinal. 9-cis-Retinol + NADP+ <=> 9-cis-Retinal + NADPH + H+ (R08383, EC 1.1.1.-). Catalysed by dehydrogenase/reductase SDR family member 4: DHRS4; retinol dehydrogenase 12: 124951299.
* N-Acetyl-D-galactosamine <=> N-Acetyl-alpha-D-galactosamine 1-phosphate. N-Acetyl-D-galactosamine + ATP <=> N-Acetyl-alpha-D-galactosamine 1-phosphate + ADP (R08967, EC 2.7.1.157). Catalysed by N-acetylgalactosamine kinase: Galk (124952257).
* FADH2 <=> FAD. FAD + NADPH + H+ <=> FADH2 + NADP+ (R09520, EC 1.5.1.30). Catalysed by biliverdin reductase / flavin reductase: 124947535.
* Phosphatidylinositol-3,4,5-trisphosphate <=> 1-Phosphatidyl-1D-myo-inositol 3,4-bisphosphate. Phosphatidylinositol-3,4,5-trisphosphate + H2O <=> 1-Phosphatidyl-1D-myo-inositol 3,4-bisphosphate + Orthophosphate (R09827, EC 3.1.3.36). Catalysed by inositol polyphosphate 5-phosphatase INPP5B/F: Ocrl; inositol polyphosphate 5-phosphatase INPP5E: INPP5E; synaptojanin: Synj.
* Leukotriene C4 <=> Leukotriene D4. Leukotriene C4 + H2O <=> Leukotriene D4 + L-Glutamate (R09875, EC 3.4.19.14). Catalysed by gamma-glutamyltranspeptidase / glutathione hydrolase / leukotriene-C4 hydrolase: 124952768, 124955301.
* 2,3-Epoxymenaquinone <=> Menaquinol. 2,3-Epoxymenaquinone + Gla protein + H2O <=> Menaquinol + Gla protein precursor + CO2 + Oxygen (R09991, EC 4.1.1.90). Catalysed by vitamin K-dependent gamma-carboxylase: GC.
* 2,3-Epoxymenaquinone <=> Menaquinone. 2,3-Epoxymenaquinone + Dithiothreitol <=> Menaquinone + Oxidized dithiothreitol + H2O (R09992, EC 1.17.4.4). Catalysed by vitamin-K-epoxide reductase (warfarin-sensitive): Vkor.
* Very-long-chain (3R)-3-hydroxyacyl-CoA <=> Very-long-chain 3-oxoacyl-CoA. Very-long-chain (3R)-3-hydroxyacyl-CoA + NADP+ <=> Very-long-chain 3-oxoacyl-CoA + NADPH + H+ (R10826, EC 1.1.1.330). Catalysed by 17beta-estradiol 17-dehydrogenase / very-long-chain 3-oxoacyl-CoA reductase: 124952135, 124958006, 124958007.
* Very-long-chain (3R)-3-hydroxyacyl-CoA <=> Very-long-chain trans-2,3-dehydroacyl-CoA. Very-long-chain (3R)-3-hydroxyacyl-CoA <=> Very-long-chain trans-2,3-dehydroacyl-CoA + H2O (R10827, EC 4.2.1.134). Catalysed by very-long-chain (3R)-3-hydroxyacyl-CoA dehydratase: Hacd1 (124952531), Hacd2 (124954727).
* 1-Phosphatidyl-1D-myo-inositol 3,5-bisphosphate <=> 1-Phosphatidyl-1D-myo-inositol 5-phosphate. 1-Phosphatidyl-1D-myo-inositol 3,5-bisphosphate + H2O <=> 1-Phosphatidyl-1D-myo-inositol 5-phosphate + Orthophosphate (R10928, EC 3.1.3.95). Catalysed by myotubularin-related protein 1/2: mtm (124953741); myotubularin-related protein 3/4: 124950075; myotubularin-related protein 6/7/8: Mtmr6 (124952031); myotubularin-related protein 14: EDTP (124950319).
* 1-Phosphatidyl-1D-myo-inositol 5-phosphate <=> 1-Phosphatidyl-D-myo-inositol 4,5-bisphosphate. ATP + 1-Phosphatidyl-1D-myo-inositol 5-phosphate <=> ADP + 1-Phosphatidyl-D-myo-inositol 4,5-bisphosphate (R05803, EC 2.7.1.149). Catalysed by 1-phosphatidylinositol-5-phosphate 4-kinase: PIP4K (124946771).
* (S)-2-Aminobutanoate <=> 2-Oxobutanoate. (S)-2-Aminobutanoate + 2-Oxoglutarate <=> 2-Oxobutanoate + L-Glutamate (R10991, EC 2.6.1.42). Catalysed by branched-chain amino acid aminotransferase: Bcat.
* (S)-2-Aminobutanoate <=> 2-Oxobutanoate. L-Alanine + 2-Oxobutanoate <=> Pyruvate + (S)-2-Aminobutanoate (R10992, EC 2.6.1.44). Catalysed by alanine-glyoxylate transaminase / (R)-3-amino-2-methylpropionate-pyruvate transaminase: 124952467.
* (S)-2-Aminobutanoate <=> gamma-L-Glutamyl-L-2-aminobutyrate. ATP + L-Glutamate + (S)-2-Aminobutanoate <=> ADP + Orthophosphate + gamma-L-Glutamyl-L-2-aminobutyrate (R10993, EC 6.3.2.2). Catalysed by glutamate---cysteine ligase catalytic subunit: Gclc; glutamate---cysteine ligase regulatory subunit: Gclm.
* gamma-L-Glutamyl-L-2-aminobutyrate <=> Ophthalmate. ATP + gamma-L-Glutamyl-L-2-aminobutyrate + Glycine <=> ADP + Orthophosphate + Ophthalmate (R10994, EC 6.3.2.3). Catalysed by glutathione synthase: 124946930, 124947449.
* 1-Phosphatidyl-1D-myo-inositol 3,5-bisphosphate <=> 1-Phosphatidyl-1D-myo-inositol 3-phosphate. 1-Phosphatidyl-1D-myo-inositol 3,5-bisphosphate + H2O <=> 1-Phosphatidyl-1D-myo-inositol 3-phosphate + Orthophosphate (R12124, EC 3.1.3.-). Catalysed by phosphatidylinositol 3,5-bisphosphate 5-phosphatase: FIG4 (124952779).
* Polyprenol <=> Dolichol. Dolichol + NADP+ <=> Polyprenol + NADPH + H+ (R12299, EC 1.3.1.94). Catalysed by 3-oxo-5-alpha-steroid 4-dehydrogenase 3 / polyprenol reductase: 124947453, 124947913, 124947914.
* Dolichal <=> ditrans,polycis-Polyprenal. Dolichal + NADP+ <=> ditrans,polycis-Polyprenal + NADPH + H+ (R13444, EC 1.3.1.94). Catalysed by 3-oxo-5-alpha-steroid 4-dehydrogenase 3 / polyprenol reductase: 124947453, 124947913, 124947914.
* C22972 <=> C22966 + Hexadecanoic acid. C22972 + H2O <=> C22966 + Hexadecanoic acid (R12687, EC 3.-.-.-). Catalysed by GPI inositol-deacylase: PGAP1.
* C22966 <=> C22967. C22966 + H2O <=> C22967 + Unsaturated fatty acid (R13395, EC 3.1.1.-). Catalysed by post-GPI attachment to proteins factor 3: PGAP3.
* Acyl-[acyl-carrier protein] + Malonyl-[acyl-carrier protein] <=> 3-Oxoacyl-[acyl-carrier protein] + CO2 + Acyl-carrier protein (R02768, EC 2.3.1.179). Catalysed by 3-oxoacyl-[acyl-carrier-protein] synthase II: 124948887.

Other genes on the map:
* 124949142: cytochrome b-c1 complex subunit Rieske, mitochondrial-like isoform X1 [K00411; EC 7.1.1.8]
* RFeSP (124950520): cytochrome b-c1 complex subunit Rieske, mitochondrial-like [K00411; EC 7.1.1.8]
* CYTB (33194921): cytochrome b [K00412]
* 124949967: cytochrome c1-2, heme protein, mitochondrial-like [K00413]
* Cyt-c1 (124953811): cytochrome c1, heme protein, mitochondrial isoform X1 [K00413]
* UQCR-C2 (124953128): cytochrome b-c1 complex subunit 2, mitochondrial [K00415]
* UQCR-11 (124954422): cytochrome b-c1 complex subunit 6, mitochondrial-like [K00416]
* 124948695: cytochrome b-c1 complex subunit 7-like isoform X1 [K00417]
* UQCR-Q (124956772): cytochrome b-c1 complex subunit 8 [K00418]
* 124952038: acyl-CoA Delta-9 desaturase-like isoform X1 [K00507; EC 1.14.19.1]
* 124952319: acyl-CoA Delta-9 desaturase-like isoform X1 [K00507; EC 1.14.19.1]
* 124952320: acyl-CoA Delta-9 desaturase [K00507; EC 1.14.19.1]
* 124952321: acyl-CoA Delta-9 desaturase-like isoform X1 [K00507; EC 1.14.19.1]
* 124952322: acyl-CoA Delta-12 desaturase isoform X1 [K00507; EC 1.14.19.1]
* Hsepi (124953901): D-glucuronyl C5-epimerase B isoform X1 [K01793; EC 5.1.3.17]
* ATP8 (33194928): ATP synthase F0 subunit 8 [K02125]
* ATP6 (33194910): ATP synthase F0 subunit 6 [K02126]
* ATPsynB (124949989): ATP synthase subunit b, mitochondrial [K02127]
* ATPsynC (124946584): ATP synthase lipid-binding protein, mitochondrial [K02128]
* ATPsynE (124952568): ATP synthase subunit e, mitochondrial-like [K02129]
* ATPsynF (124956810): putative ATP synthase subunit f, mitochondrial [K02130]
* ATPsynCF6 (124949099): ATP synthase-coupling factor 6, mitochondrial isoform X1 [K02131]
* ATPsynbeta (124947292): ATP synthase subunit beta, mitochondrial [K02133; EC 7.1.2.2]
* ATPsyndelta (124949680): ATP synthase subunit delta, mitochondrial [K02134]
* 124950373: protein stunted-like isoform X1 [K02135]
* ATPsyngamma (124952448): ATP synthase subunit gamma, mitochondrial [K02136]
* ATPsynO (124949759): ATP synthase subunit O, mitochondrial [K02137]
* 124953122: ATP synthase subunit d, mitochondrial-like [K02138]
* ATPsynG (124953782): ATP synthase subunit g, mitochondrial [K02140]
* VhaSFD (124950048): V-type proton ATPase subunit H isoform X1 [K02144]
* Vha68-2 (124946358): V-type proton ATPase catalytic subunit A [K02145; EC 7.1.2.2]
* VhaAC39-1 (124953767): V-type proton ATPase subunit d [K02146]
* Vha55 (124955521): V-type proton ATPase subunit B [K02147]
* Vha44 (124955500): V-type proton ATPase subunit C isoform X1 [K02148]
* Vha36-1 (124953666): V-type proton ATPase subunit D [K02149]
* 124956827: V-type proton ATPase subunit D 2-like [K02149]
* Vha26 (124947179): V-type proton ATPase subunit E [K02150]
* Vha14-1 (124949925): V-type proton ATPase subunit F [K02151]
* Vha13 (124953145): V-type proton ATPase subunit G [K02152]
* 124955699: V-type proton ATPase subunit e 2-like [K02153]
* Vha100-1 (124949445): V-type proton ATPase 116 kDa subunit a 1 isoform X1 [K02154]
* Vha100-2 (124957898): V-type proton ATPase 116 kDa subunit a 1 isoform X1 [K02154]
* Vha16 (124948165): V-type proton ATPase 16 kDa proteolipid subunit c [K02155]
* COX1 (33194925): cytochrome c oxidase subunit 1 [K02256; EC 7.1.1.9]
* Cox11 (124953325): cytochrome c oxidase assembly protein COX11, mitochondrial [K02258]
* COX3 (33194909): cytochrome c oxidase subunit III [K02262]
* 124950732: cytochrome c oxidase subunit 4 isoform 1, mitochondrial-like [K02263]
* COX5A (124951720): cytochrome c oxidase subunit 5A, mitochondrial [K02264]
* 124954493: cytochrome c oxidase subunit 5B, mitochondrial-like [K02265]
* 124955308: cytochrome c oxidase subunit 6A2, mitochondrial-like [K02266]
* Cox6c (124955999): uncharacterized protein LOC124955999 [K02268]
* Oscillin (124949291): glucosamine-6-phosphate isomerase isoform X1 [K02564; EC 3.5.99.6]
* sfl (124948095): bifunctional heparan sulfate N-deacetylase/N-sulfotransferase isoform X1 [K02577; EC 3.5.1.-, 2.8.2.8]
* 124957858: acetyl-coenzyme A transporter 1 isoform X1 [K03372; EC 2.3.1.-]
* VhaPPA1-1 (124947857): V-type proton ATPase 21 kDa proteolipid subunit c'' [K03661]
* VhaAC45 (124955522): V-type proton ATPase subunit S1 [K03662]
* ND-18 (124946507): NADH dehydrogenase [ubiquinone] iron-sulfur protein 4, mitochondrial [K03937]
* ND-13A (124954062): NADH dehydrogenase [ubiquinone] iron-sulfur protein 6, mitochondrial [K03939]
* ND-B8 (124956504): NADH dehydrogenase [ubiquinone] 1 alpha subcomplex subunit 2 [K03946]
* ND-MLRQ (124953595): cytochrome c oxidase subunit NDUFA4 [K03948]
* ND-13B (124950792): NADH dehydrogenase [ubiquinone] 1 alpha subcomplex subunit 5 [K03949]
* ND-B14 (124946520): NADH dehydrogenase [ubiquinone] 1 alpha subcomplex subunit 6 isoform X1 [K03950]
* 124954726: NADH dehydrogenase [ubiquinone] 1 alpha subcomplex subunit 7-like [K03951]
* ND-19 (124949921): NADH dehydrogenase [ubiquinone] 1 alpha subcomplex subunit 8 [K03952]
* ND-39 (124956998): NADH dehydrogenase [ubiquinone] 1 alpha subcomplex subunit 9, mitochondrial [K03953]
* ND-42 (124954898): NADH dehydrogenase [ubiquinone] 1 alpha subcomplex subunit 10, mitochondrial [K03954]
* ND-ACP (124954349): acyl carrier protein, mitochondrial isoform X1 [K03955]
* ND-MNLL (124952315): NADH dehydrogenase [ubiquinone] 1 beta subcomplex subunit 1 [K03957]
* Ndufb2 (124948977): NADH dehydrogenase [ubiquinone] 1 beta subcomplex subunit 2, mitochondrial-like [K03958]
* ND-B12 (124952178): NADH dehydrogenase [ubiquinone] 1 beta subcomplex subunit 3 [K03959]
* ND-B15 (124949923): NADH dehydrogenase [ubiquinone] 1 beta subcomplex subunit 4 isoform X1 [K03960]
* ND-SGDH (124951283): NADH dehydrogenase [ubiquinone] 1 beta subcomplex subunit 5, mitochondrial [K03961]
* ND-B17 (124956130): uncharacterized protein LOC124956130 [K03962]
* ND-B18 (124947075): NADH dehydrogenase [ubiquinone] 1 beta subcomplex subunit 7 [K03963]
* ND-ASHI (124952356): NADH dehydrogenase [ubiquinone] 1 beta subcomplex subunit 8, mitochondrial isoform X1 [K03964]
* ND-B22 (124956808): NADH dehydrogenase [ubiquinone] 1 beta subcomplex subunit 9 [K03965]
* ND-PDSW (124955760): NADH dehydrogenase [ubiquinone] 1 beta subcomplex subunit 10 [K03966]
* ND-B14.5B (124947684): NADH dehydrogenase [ubiquinone] 1 subunit C2 [K03968]
* GAA1 (124948802): glycosylphosphatidylinositol anchor attachment 1 protein [K05289]
* 124949729: follistatin-A isoform X1 [K05290]
* PIG-K (124957130): putative GPI-anchor transamidase [K05290]
* PIG-S (124950079): GPI transamidase component PIG-S isoform X1 [K05291]
* PIG-T (124954754): GPI transamidase component PIG-T [K05292]
* PIG-U (124954792): phosphatidylinositol glycan anchor biosynthesis class U protein [K05293]
* 124948512: cytochrome c-like [K08738]
* CytC (124948950): cytochrome c [K08738]
* NP15.6 (124954463): NADH dehydrogenase [ubiquinone] 1 beta subcomplex subunit 11, mitochondrial [K11351]
* ND-B17.2 (124952449): probable NADH dehydrogenase [ubiquinone] 1 alpha subcomplex subunit 12 [K11352]
* ND-B16.6 (124957095): NADH dehydrogenase [ubiquinone] 1 alpha subcomplex subunit 13 [K11353]
* 124949361: cytochrome P450 307a1-like [K14939]
* Pfrx (124946815): 6-phosphofructo-2-kinase/fructose-2, 6-bisphosphatase isoform X1 [K19029; EC 2.7.1.105, 3.1.3.46]
* 124956037: tyrosine decarboxylase-like isoform X1 [K22329; EC 4.1.1.25]
* 124956042: aromatic-L-amino-acid decarboxylase-like [K22329; EC 4.1.1.25]

This pathway is Metabolic pathways - Vespa velutina (Asian hornet).
KEGG pathway vve01100

Modules complete in this genome:
* Serine biosynthesis, glycerate-3P => serine (M00020)
* GABA (gamma-Aminobutyrate) shunt (M00027)
* C10-C20 isoprenoid biosynthesis, non-plant eukaryotes (M00367)
* Methionine degradation (M00035)
* Pyrimidine degradation, uracil => beta-alanine, thymine => 3-aminoisobutanoate (M00046)
* De novo purine biosynthesis, PRPP + glutamine => IMP (M00048)
* Adenine ribonucleotide biosynthesis, IMP => ADP,ATP (M00049)
* Guanine ribonucleotide biosynthesis, IMP => GDP,GTP (M00050)
* Pyrimidine ribonucleotide biosynthesis, UMP => UDP/UTP,CDP/CTP (M00052)
* Inositol phosphate metabolism, PI=> PIP2 => Ins(1,4,5)P3 => Ins(1,3,4,5)P4 (M00130)
* Inositol phosphate metabolism, Ins(1,3,4,5)P4 => Ins(1,3,4)P3 => myo-inositol (M00131)
* Inositol phosphate metabolism, Ins(1,3,4)P3 => phytate (M00132)
* Polyamine biosynthesis, arginine => ornithine => putrescine (M00134)
* Deoxyribonucleotide biosynthesis, ADP/GDP/CDP/UDP => dATP/dGTP/dCTP/dUTP (M00053)
* Leucine degradation, leucine => acetoacetate + acetyl-CoA (M00036)
* beta-Oxidation, acyl-CoA synthesis (M00086)
* C1-unit interconversion, eukaryotes (M00141)
* N-glycan precursor biosynthesis (M00055)
* Glycosaminoglycan biosynthesis, linkage tetrasaccharide (M00057)
* Glycosaminoglycan biosynthesis, heparan sulfate backbone (M00059)
* Cysteine biosynthesis, homocysteine + serine => cysteine (M00338)
* Tyrosine degradation, tyrosine => homogentisate (M00044)
* Succinate dehydrogenase (ubiquinone) (M00148)
* Citrate cycle, first carbon oxidation, oxaloacetate => 2-oxoglutarate (M00010)
* Citrate cycle, second carbon oxidation, 2-oxoglutarate => oxaloacetate (M00011)
* Glycolysis, core module involving three-carbon compounds (M00002)
* Gluconeogenesis, oxaloacetate => fructose-6P (M00003)
* Pentose phosphate pathway (Pentose phosphate cycle) (M00004)
* PRPP biosynthesis, ribose-5P => PRPP (M00005)
* Pentose phosphate pathway, oxidative phase, glucose-6P => ribulose-5P (M00006)
* Glycolysis (Embden-Meyerhof pathway), glucose => pyruvate (M00001)
* Glutathione biosynthesis, glutamate => glutathione (M00118)
* Fatty acid elongation in endoplasmic reticulum (M00415)
* Pentose phosphate pathway, non-oxidative phase, fructose-6P => ribose-5P (M00007)
* Citrate cycle (TCA cycle, Krebs cycle) (M00009)
* Malonate semialdehyde pathway, propanoyl-CoA => acetyl-CoA (M00013)
* Glucuronate pathway (uronate pathway) (M00014)
* Proline biosynthesis, glutamate => proline (M00015)
* Coenzyme A biosynthesis, pantothenate => CoA (M00120)
* C5 isoprenoid biosynthesis, mevalonate pathway (M00095)
* Acylglycerol degradation (M00098)
* Sphingosine degradation (M00100)
* Cytochrome bc1 complex respiratory unit (M00151)
* UDP-Glc biosynthesis, Glc => UDP-Glc (M00549)
* Glycine cleavage system (M00621)
* Galactose degradation, Leloir pathway, galactose => alpha-D-glucose-1P (M00632)
* UDP-Gal biosynthesis, Gal => UDP-Gal (M00554)
* N-glycosylation by oligosaccharyltransferase (M00072)
* N-glycan precursor trimming (M00073)
* V-type ATPase, eukaryotes (M00160)
* Fatty acid biosynthesis, initiation (M00082)
* Fatty acid biosynthesis, elongation (M00083)
* Pyruvate oxidation, pyruvate => acetyl-CoA (M00307)
* Fatty acid elongation in mitochondria (M00085)
* beta-Oxidation (M00087)
* Triacylglycerol biosynthesis (M00089)
* Phosphatidylcholine (PC) biosynthesis, choline => PC (M00090)
* Phosphatidylethanolamine (PE) biosynthesis, ethanolamine => PE (M00092)
* beta-Oxidation, peroxisome, VLCFA (M00861)
* Tetrahydrobiopterin biosynthesis, GTP => BH4 (M00842)
* Glycogen degradation, glycogen => glucose-6P (M00855)
* Lipoic acid biosynthesis, eukaryotes, octanoyl-ACP => dihydrolipoyl-H (M00882)
* Lipoic acid biosynthesis, animals and bacteria, octanoyl-ACP => dihydrolipoyl-H => dihydrolipoyl-E2 (M00883)
* Molybdenum cofactor biosynthesis, GTP => molybdenum cofactor (M00880)
* UDP-GlcNAc biosynthesis, eukaryotes, Fru-6P => UDP-GlcNAc (M00892)
* Proline degradation, proline => glutamate (M00970)
* Proline metabolism (M00972)
* Guanine ribonucleotide degradation, GMP => Urate (M00959)
* Adenine ribonucleotide degradation, AMP => Urate (M00958)
* GDP-L-Fuc biosynthesis, GDP-Man => GDP-L-Fuc (M01016)
* GPI-anchor remodeling (M00983)
* Molting hormone biosynthesis, insects, 2,22,25-trideoxyecdysone => ecdysone => 20-hydroxyecdysone (M01013)
* UDP-GlcNAc biosynthesis, GlcNAc => UDP-GlcNAc (M01003)
* GDP-Man biosynthesis, Man => GDP-Man (M01015)
* Juvenile hormone biosynthesis, insects, farnesyl-PP => juvenile hormone III (M01047)
* GDP-Man biosynthesis, Fru-6P => GDP-Man (M01000)

Related pathways:
* Glycolysis / Gluconeogenesis; Citrate cycle (TCA cycle); Pentose phosphate pathway; Pentose and glucuronate interconversions; Fructose and mannose metabolism; Galactose metabolism; Ascorbate and aldarate metabolism; Fatty acid biosynthesis; Fatty acid elongation; Fatty acid degradation; Steroid biosynthesis; Ubiquinone and other terpenoid-quinone biosynthesis; Oxidative phosphorylation; Arginine biosynthesis; Purine metabolism; Caffeine metabolism; Pyrimidine metabolism; Alanine, aspartate and glutamate metabolism; Glycine, serine and threonine metabolism; Cysteine and methionine metabolism; Valine, leucine and isoleucine degradation; Valine, leucine and isoleucine biosynthesis; Lysine degradation; Arginine and proline metabolism; Histidine metabolism; Tyrosine metabolism; Phenylalanine metabolism; Tryptophan metabolism; Phenylalanine, tyrosine and tryptophan biosynthesis; beta-Alanine metabolism; Taurine and hypotaurine metabolism; Phosphonate and phosphinate metabolism; Selenocompound metabolism; D-Amino acid metabolism; Glutathione metabolism; Starch and sucrose metabolism; N-Glycan biosynthesis; Other glycan degradation; Mucin type O-glycan biosynthesis; Various types of N-glycan biosynthesis; Other types of O-glycan biosynthesis; Mannose type O-glycan biosynthesis; Amino sugar and nucleotide sugar metabolism; Glycosaminoglycan degradation; Glycosaminoglycan biosynthesis - chondroitin sulfate / dermatan sulfate; Glycosaminoglycan biosynthesis - heparan sulfate / heparin; Biosynthesis of various nucleotide sugars; Glycerolipid metabolism; Inositol phosphate metabolism; Glycosylphosphatidylinositol (GPI)-anchor biosynthesis; Glycerophospholipid metabolism; Ether lipid metabolism; Arachidonic acid metabolism; alpha-Linolenic acid metabolism; Sphingolipid metabolism; Glycosphingolipid biosynthesis - lacto and neolacto series; Glycosphingolipid biosynthesis - globo and isoglobo series; Glycosphingolipid biosynthesis - ganglio series; Pyruvate metabolism; Glyoxylate and dicarboxylate metabolism; Propanoate metabolism; Butanoate metabolism; One carbon pool by folate; Thiamine metabolism; Riboflavin metabolism; Vitamin B6 metabolism; Nicotinate and nicotinamide metabolism; Pantothenate and CoA biosynthesis; Biotin metabolism; Lipoic acid metabolism; Folate biosynthesis; Retinol metabolism; Porphyrin metabolism; Terpenoid backbone biosynthesis; Nitrogen metabolism; Sulfur metabolism; Metabolism of xenobiotics by cytochrome P450; Insect hormone biosynthesis; Drug metabolism - cytochrome P450; Drug metabolism - other enzymes; Biosynthesis of unsaturated fatty acids
